Cardiolipin Biosynthesis CL(i-13:0/15:0/i-16:0/18:0) (SMP0680503)

Organism: Rattus norvegicus
Category: Metabolite Pathway / Metabolic
Propagated by homology from SMP0232850

Description
Cardiolipin (CL) is an important component of the inner mitochondrial membrane where it constitutes about 20% of the total lipid composition. It is essential for the optimal function of numerous enzymes that are involved in mitochondrial energy metabolism (Wikipedia). Cardiolipin biosynthesis occurs mainly in the mitochondria, but there also exists an alternative synthesis route for CDP-diacylglycerol that takes place in the endoplasmic reticulum. This second route may supplement this pathway. All membrane-localized enzymes are coloured dark green in the image. First, dihydroxyacetone phosphate (or glycerone phosphate) from glycolysis is used by the cytosolic enzyme glycerol-3-phosphate dehydrogenase [NAD(+)] to synthesize sn-glycerol 3-phosphate. Second, the mitochondrial outer membrane enzyme glycerol-3-phosphate acyltransferase esterifies an acyl-group to the sn-1 position of sn-glycerol 3-phosphate to form 1-acyl-sn-glycerol 3-phosphate (lysophosphatidic acid or LPA). Third, the enzyme 1-acyl-sn-glycerol-3-phosphate acyltransferase converts LPA into phosphatidic acid (PA or 1,2-diacyl-sn-glycerol 3-phosphate) by esterifying an acyl-group to the sn-2 position of the glycerol backbone. PA is then transferred to the inner mitochondrial membrane to continue cardiolipin synthesis. Fourth, magnesium-dependent phosphatidate cytidylyltransferase catalyzes the conversion of PA into CDP-diacylglycerol. Fifth, CDP-diacylglycerol--glycerol-3-phosphate 3-phosphatidyltransferase synthesizes phosphatidylglycerophosphate (PGP). Sixth, phosphatidylglycerophosphatase and protein-tyrosine phosphatase dephosphorylates PGP to form phosphatidylglycerol (PG). Last, cardiolipin synthase catalyzes the synthesis of cardiolipin by transferring a phosphatidyl group from a second CDP-diacylglycerol to PG. It requires a divalent metal cation cofactor.

References
PMID 15057822, PMID 22673903, PMID 15489334, PMID 15632090